EMBL GEMs Leuconostoc gelidum subsp gasicomitatum LMG 18811 type strain LMG 18811: Citric Acid Cycle
Organism: Leuconostoc gelidum subsp gasicomitatum LMG 18811 type strain LMG 18811
6 reactions and 5 genes.
The model file names no subsystems; reactions are grouped by the subsystem or pathway that their identifiers have in BiGG, VMH, KEGG or MetaCyc, so a group may be only a fragment of its pathway.

- Coenzyme A + S Succinyldihydrolipoamide -> Succinyl-CoA + Dihydrolipoamide in the cytosol. Oxoglutarate dehydrogenase (dihydrolipoamide S-succinyltransferase) (EC 2.3.1.61), no gene assigned.
- ATP + Coenzyme A + Succinate <-> ADP + Phosphate + Succinyl-CoA in the cytosol. Succinyl-CoA synthetase (ADP-forming) (EC 6.2.1.5), no gene assigned.
- Citrate -> Acetate + Oxaloacetate in the cytosol. Citrate lyase (EC 4.1.3.6), encoded by WP_010389614.1 and WP_010389616.1 and WP_013231164.1.
- L-Malate + Nicotinamide adenine dinucleotide <-> H+ + Nicotinamide adenine dinucleotide - reduced + Oxaloacetate in the cytosol. Malate dehydrogenase (EC 1.1.1.37), encoded by WP_010384371.1.
- Flavin adenine dinucleotide reduced + Fumarate -> Flavin adenine dinucleotide oxidized + Succinate in the cytosol. FRD (EC 1.3.5.1), no gene assigned.
- 2-Oxoglutarate + H+ -> CO2 + Succinic semialdehyde in the cytosol. 2 oxoglutarate decarboxylase (EC 4.1.1.71), encoded by WP_013231533.1.

Genes: WP_010389614.1, WP_010389616.1, WP_013231164.1, WP_010384371.1, WP_013231533.1